One subsystem of bin5.mdl (vicru93/Community-scale-metabolic-modelling-in-AD), a genome-scale metabolic model of an organism or community that the file does not name: 19 reactions and 22 genes.
The model file names no subsystems; reactions are grouped by the subsystem or pathway that their identifiers have in BiGG, VMH, KEGG or MetaCyc, so a group may be only a fragment of its pathway.

reaction | equation | compartment | EC | gene rule | PMID
UTP:D-Tagatose 6-phosphate 1-phosphotransferase | UTP + D-Tagatose 6-phosphate => UDP + H+ + D-Tagatose 1,6-biphosphate | cytosol | 2.7.1.11 | bin5.fa_assembly.RAST.CDS.982_mRNA and bin5.fa_assembly.RAST.CDS.128 and bin5.fa_assembly.RAST.CDS.982 and bin5.fa_assembly.RAST.CDS.128_mRNA | -
ATP:D-tagatose-6-phosphate 1-phosphotransferase | ATP + D-Tagatose 6-phosphate <=> ADP + H+ + D-Tagatose 1,6-biphosphate | cytosol | 2.7.1.11, 2.7.1.56, 2.7.1.144 | bin5.fa_assembly.RAST.CDS.982_mRNA and bin5.fa_assembly.RAST.CDS.128 and bin5.fa_assembly.RAST.CDS.982 and bin5.fa_assembly.RAST.CDS.128_mRNA | -
ITP:D-Tagatose 6-phosphate 1-phosphotransferase | ITP + D-Tagatose 6-phosphate <=> H+ + IDP + D-Tagatose 1,6-biphosphate | cytosol | 2.7.1.11 | bin5.fa_assembly.RAST.CDS.982_mRNA and bin5.fa_assembly.RAST.CDS.128 and bin5.fa_assembly.RAST.CDS.982 and bin5.fa_assembly.RAST.CDS.128_mRNA | -
3-O-alpha-D-Galactosyl-1D-myo-inositol galactohydrolase | H2O + Galactinol <=> Galactose + L-Inositol | cytosol | 3.2.1.22 | bin5.fa_assembly.RAST.CDS.549 and bin5.fa_assembly.RAST.CDS.215_mRNA and bin5.fa_assembly.RAST.CDS.215 and bin5.fa_assembly.RAST.CDS.549_mRNA | -
Epimelibiose galactohydrolase | H2O + Epimelibiose <=> Galactose + D-Mannose | cytosol | 3.2.1.22 | bin5.fa_assembly.RAST.CDS.549 and bin5.fa_assembly.RAST.CDS.215_mRNA and bin5.fa_assembly.RAST.CDS.215 and bin5.fa_assembly.RAST.CDS.549_mRNA | -
melibiose galactohydrolase | H2O + Melibiose <=> D-Glucose + Galactose | cytosol | 3.2.1.22 | bin5.fa_assembly.RAST.CDS.549 and bin5.fa_assembly.RAST.CDS.215_mRNA and bin5.fa_assembly.RAST.CDS.215 and bin5.fa_assembly.RAST.CDS.549_mRNA | -
Galactosylglycerol galactohydrolase | H2O + Galactosylglycerol <=> Glycerol + Galactose | cytosol | 3.2.1.22 | bin5.fa_assembly.RAST.CDS.549 and bin5.fa_assembly.RAST.CDS.215_mRNA and bin5.fa_assembly.RAST.CDS.215 and bin5.fa_assembly.RAST.CDS.549_mRNA | -
ATP:D-galactose 1-phosphotransferase | ATP + Galactose => ADP + H+ + D-Galactose 1-phosphate | cytosol | 2.7.1.6 | bin5.fa_assembly.RAST.CDS.805_mRNA and bin5.fa_assembly.RAST.CDS.805 | -
UTP:alpha-D-galactose-1-phosphate uridylyltransferase | UTP + D-Galactose 1-phosphate => PPi + UDP-galactose | cytosol | 2.7.7.10 | bin5.fa_assembly.RAST.CDS.804_mRNA and bin5.fa_assembly.RAST.CDS.804 | -
UDPglucose 4-epimerase | UDP-glucose <=> UDP-galactose | cytosol | 5.1.3.2 | bin5.fa_assembly.RAST.CDS.526_mRNA and bin5.fa_assembly.RAST.CDS.526 | -
UDPglucose:alpha-D-galactose-1-phosphate uridylyltransferase | UDP-glucose + D-Galactose 1-phosphate <=> UDP-galactose + Glucose-1-phosphate | cytosol | 2.7.7.12 | bin5.fa_assembly.RAST.CDS.804_mRNA and bin5.fa_assembly.RAST.CDS.804 | -
ATP:D-galactose 1-phosphotransferase | ATP + alpha-D-Galactose <=> ADP + H+ + D-Galactose 1-phosphate | cytosol | 2.7.1.6 | bin5.fa_assembly.RAST.CDS.805_mRNA and bin5.fa_assembly.RAST.CDS.805 | -
Melibiitol galactohydrolase | H2O + Melibiitol <=> Galactose + Sorbitol | cytosol | 3.2.1.22 | bin5.fa_assembly.RAST.CDS.549 and bin5.fa_assembly.RAST.CDS.215_mRNA and bin5.fa_assembly.RAST.CDS.215 and bin5.fa_assembly.RAST.CDS.549_mRNA | -
D-galactose 1-epimerase | Galactose <=> alpha-D-Galactose | cytosol | - | bin5.fa_assembly.RAST.CDS.803 and bin5.fa_assembly.RAST.CDS.803_mRNA | -
Lactose galactohydrolase | H2O + LACT <=> Galactose + ALPHA-D-GLUCOSE | cytosol | 3.2.1.108, 3.2.1.23 | bin5.fa_assembly.RAST.CDS.337 and bin5.fa_assembly.RAST.CDS.547_mRNA and bin5.fa_assembly.RAST.CDS.337_mRNA and bin5.fa_assembly.RAST.CDS.721_mRNA and bin5.fa_assembly.RAST.CDS.721 and bin5.fa_assembly.RAST.CDS.547 | -
CTP:D-Tagatose 6-phosphate 1-phosphotransferase | CTP + D-Tagatose 6-phosphate => H+ + CDP + D-Tagatose 1,6-biphosphate | cytosol | 2.7.1.11 | bin5.fa_assembly.RAST.CDS.982_mRNA and bin5.fa_assembly.RAST.CDS.128 and bin5.fa_assembly.RAST.CDS.982 and bin5.fa_assembly.RAST.CDS.128_mRNA | -
a-galactosidase (stachyose) | H2O + Stachyose => Galactose + Melitose | cytosol | 3.2.1.22 | bin5.fa_assembly.RAST.CDS.549 and bin5.fa_assembly.RAST.CDS.215_mRNA and bin5.fa_assembly.RAST.CDS.215 and bin5.fa_assembly.RAST.CDS.549_mRNA | -
Raffinose galactohydrolase | H2O + Melitose => Sucrose + Galactose | cytosol | 3.2.1.22 | bin5.fa_assembly.RAST.CDS.549 and bin5.fa_assembly.RAST.CDS.215_mRNA and bin5.fa_assembly.RAST.CDS.215 and bin5.fa_assembly.RAST.CDS.549_mRNA | -
rxn03838 | H2O + Manninotriose => Galactose + Melibiose | cytosol | 3.2.1.22 | bin5.fa_assembly.RAST.CDS.549 and bin5.fa_assembly.RAST.CDS.215_mRNA and bin5.fa_assembly.RAST.CDS.215 and bin5.fa_assembly.RAST.CDS.549_mRNA | -

Subsystem: Galactose metabolism